One subsystem of bin_026 (David-Lee86/min-com-choc), a genome-scale metabolic model of an organism or community that the file does not name: 3 reactions and 7 genes.

1. D-sorbitol 2-dehydrogenase
   D-sorbitol + NAD+ => keto-D-fructose + NADH + H+  (cytosol)
   Genes: (bin_026_contig169_5674_6327_+) or (bin_026_contig169_6381_6719_+)

2. RXN-14515
   keto-D-fructose => β-D-fructofuranose  (cytosol)

3. ATP:D-fructose 6-phosphotransferase
   β-D-fructofuranose + ATP => H+ + β-D-fructofuranose 6-phosphate + ADP  (cytosol)
   Genes: (bin_026_contig128_4315_4809_+) or (bin_026_contig128_4046_4312_+) or (bin_026_contig88_9427_10308_-) or (bin_026_contig462_13320_13499_+) or (bin_026_contig128_4769_4999_+)

Subsystem: D-sorbitol degradation I